Model Exported from COBRA Toolbox (emilpaulitz/PCM): MetaCyc:TCA cycle II (plants and fungi)
Organism: an organism or community that the file does not name
8 reactions and 2 genes.

1. 2-oxoglutarate:NAD+ 2-oxidoreductase (CoA-succinylating); (R08549), EC 1.2.1.105
   alpha-Ketoglutarate, 2-Oxoglutarate + CoA + NAD+ + 0.44804 prot_standard -> NADH + Succinyl-CoA + CO2, carbon dioxide  (chloroplast)
   Note: Evidence and GPR from Uniprot or BRENDA

2. (S)-malate:NAD+ oxidoreductase (R00342), EC 1.1.1.37
   Malate + NAD+ + 0.0020638 prot_G00663 -> NADH + Oxaloacetate + H+, proton  (chloroplast)
   Genes: ATBla_1_3G43360

3. (S)-malate:NAD+ oxidoreductase (reversible) (R00342_REV), EC 1.1.1.37
   NADH + Oxaloacetate + H+, proton + 0.00214358 prot_G00663 -> Malate + NAD+  (chloroplast)
   Genes: ATBla_1_3G43360

4. (S)-malate hydro-lyase (fumarate-forming) (R01082), EC 4.2.1.2
   Malate + 0.44804 prot_standard -> H2O, water + Fumarate  (chloroplast)
   Note: Imported from aragem model, gpr from Uniprot

5. acetyl-CoA:oxaloacetate C-acetyltransferase (thioester-hydrolysing) (R00351), EC 2.3.3.1, 2.3.3.3, 2.3.3.5, 2.3.3.16
   H2O, water + [FA0705] CoA 2:0 [Acetyl coenzyme A] + Oxaloacetate + 0.44804 prot_standard -> H+, proton + Citrate + CoA  (chloroplast)

6. citrate hydro-lyase (cis-aconitate-forming) (R01325), EC 4.2.1.3
   Citrate + 4.73108 prot_G00617 -> H2O, water + cis-Aconitate  (chloroplast)
   Genes: ATBla_1_2G13710

7. (S)-malate hydro-lyase (fumarate-forming) (reversible) (R01082_REV), EC 4.2.1.2
   H2O, water + Fumarate + 0.44804 prot_standard -> Malate  (chloroplast)
   Note: Imported from aragem model, gpr from Uniprot

8. citrate hydro-lyase (cis-aconitate-forming) (reversible) (R01325_REV), EC 4.2.1.3
   H2O, water + cis-Aconitate + 4.82206 prot_G00617 -> Citrate  (chloroplast)
   Genes: ATBla_1_2G13710